nucleoside and nucleotide degradation (archaea) in Nostoc punctiforme
Subsystem of Nostoc-punctiforme (paromita98/RECONSTRUCTION-OF-GENOME-SCALE-METABOLIC-MODEL), a genome-scale metabolic model of Nostoc punctiforme. It holds 13 reactions and 2 genes.

- H2O + CO2 + D-Ribulose 1,5-bisphosphate -> 2 H+ + 2 3-Phosphoglycerate in the cytosol. 3-phospho-D-glycerate carboxy-lyase (dimerizing; D-ribulose-1,5-bisphosphate-forming) (EC 4.1.1.39), encoded by NC_010628_1_5263621_5265027.
- Phosphate + Adenosine <-> Adenine + Ribose 1-phosphate in the cytosol. Adenosine:phosphate alpha-D-ribosyltransferase (EC 2.4.2.1), encoded by NC_010628_1_89996_89238.
- Phosphate + Deoxyadenosine <-> Adenine + deoxyribose-1-phosphate in the cytosol. Deoxyadenosine:orthophosphate ribosyltransferase (EC 2.4.2.1), encoded by NC_010628_1_89996_89238.
- Phosphate + Deoxyguanosine <-> Guanine + deoxyribose-1-phosphate in the cytosol. Deoxyguanosine:orthophosphate ribosyltransferase (EC 2.4.2.1), encoded by NC_010628_1_89996_89238.
- Phosphate + Guanosine <-> Ribose 1-phosphate + Guanine in the cytosol. guanosine:phosphate alpha-D-ribosyltransferase (EC 2.4.2.1), encoded by NC_010628_1_89996_89238.
- Phosphate + Inosine <-> Ribose 1-phosphate + HYXN in the cytosol. inosine:phosphate alpha-D-ribosyltransferase (EC 2.4.2.1), encoded by NC_010628_1_89996_89238.
- Phosphate + Deoxyinosine <-> HYXN + deoxyribose-1-phosphate in the cytosol. Deoxyinosine:orthophosphate ribosyltransferase (EC 2.4.2.1), encoded by NC_010628_1_89996_89238.
- Phosphate + Deoxyuridine <-> Uracil + deoxyribose-1-phosphate in the cytosol. deoxyuridine:orthophosphate 2-deoxy-D-ribosyltransferase (EC 2.4.2.1), encoded by NC_010628_1_89996_89238.
- Phosphate + Nebularine <-> Ribose 1-phosphate + Purine in the cytosol. purine-nucleoside:phosphate ribosyltransferase (EC 2.4.2.1), encoded by NC_010628_1_89996_89238.
- Phosphate + N-Ribosylnicotinamide -> H+ + Ribose 1-phosphate + Nicotinamide in the cytosol. N-Ribosylnicotinamide:orthophosphate ribosyltransferase (EC 2.4.2.1), encoded by NC_010628_1_89996_89238.
- Phosphate + Nicotinate D-ribonucleoside -> H+ + Ribose 1-phosphate + Niacin in the cytosol. Nicotinate D-ribonucleoside:orthophosphate ribosyltransferase (EC 2.4.2.1), encoded by NC_010628_1_89996_89238.
- Phosphate + Xanthosine -> Ribose 1-phosphate + XAN in the cytosol. Xanthosine:orthophosphate ribosyltransferase (EC 2.4.2.1), encoded by NC_010628_1_89996_89238.
- O2 + D-Ribulose 1,5-bisphosphate -> 2 H+ + 3-Phosphoglycerate + 2-Phosphoglycolate in the cytosol. D-Ribulose 1,5-bisphosphate oxygenase (EC 4.1.1.39), encoded by NC_010628_1_5263621_5265027.